Generic genome-scale metabolic model of Homo sapiens (QuantitativeBiology/ai-hackathon-humangem): Fatty acid biosynthesis (even-chain)
Organism: Homo sapiens
32 reactions and 6 genes.

1. fatty-acid synthase system (acetyl-[ACP]) (MAR02152), EC 2.3.1.85, 2.3.1.179
   acetyl-[ACP] + H+ + malonyl-[ACP] → [ACP] + acetoacetyl-[ACP] + CO2  (cytosol)
   Genes: OXSM or FASN
   Evidence: PMID 11750882, 4452359, 6137188, 7567999, 7834997, 8962082

2. (3R)-3-hydroxybutanoyl-[acyl-carrier protein]:NADP+ oxidoreductase (MAR02153), EC 2.3.1.85, 2.3.1.86, 1.1.1.100
   acetoacetyl-[ACP] + H+ + NADPH → (R)-3-hydroxybutanoyl-[ACP] + NADP+  (cytosol)
   Genes: FASN
   Evidence: PMID 11750882, 4452359, 6137188, 7567999, 7834997, 8962082

3. (3R)-3-hydroxybutanoyl-[acyl-carrier-protein] hydro-lyase (MAR02154), EC 2.3.1.85, 4.2.1.59
   (R)-3-hydroxybutanoyl-[ACP] → but-2-enoyl-[ACP] + H2O  (cytosol)
   Genes: FASN
   Evidence: PMID 6137188, 8962082

4. butyryl-[acp]:NADP+ trans-2-oxidoreductase (MAR02155), EC 2.3.1.85, 1.3.1.39
   but-2-enoyl-[ACP] + H+ + NADPH → butyryl-[ACP] + NADP+  (cytosol)
   Genes: PECR or MECR or FASN

5. fatty-acid synthase system (butyryl-[ACP]) (MAR02156), EC 2.3.1.85, 2.3.1.41, 2.3.1.179
   butyryl-[ACP] + H+ + malonyl-[ACP] → [ACP] + 3-oxohexanoyl-[ACP] + CO2  (cytosol)
   Genes: OXSM or FASN
   Evidence: PMID 11750882, 4452359, 6137188, 7567999, 7834997, 8962082

6. (3R)-3-hydroxyhexanoyl-[acyl-carrier-protein]:NADP+ oxidoreductase (MAR02157), EC 2.3.1.85, 2.3.1.86, 1.1.1.100
   3-oxohexanoyl-[ACP] + H+ + NADPH → D-3-hydroxyhexanoyl-[ACP] + NADP+  (cytosol)
   Genes: FASN
   Evidence: PMID 11750882, 4452359, 6137188, 7567999, 7834997, 8962082

7. (3R)-3-hydroxybutanoyl-[acyl-carrier-protein] hydro-lyase (MAR02158), EC 2.3.1.85, 4.2.1.59
   D-3-hydroxyhexanoyl-[ACP] → (2E)-hexenoyl-[ACP] + H2O  (cytosol)
   Genes: FASN
   Evidence: PMID 7567999

8. hexanoyl-[acp]:NADP+ trans-2-oxidoreductase (MAR02159), EC 2.3.1.85, 1.3.1.39
   (2E)-hexenoyl-[ACP] + H+ + NADPH → hexanoyl-[ACP] + NADP+  (cytosol)
   Genes: FASN
   Evidence: PMID 7567999

9. fatty-acid synthase system (hexanoyl-[ACP]) (MAR02160), EC 2.3.1.85, 2.3.1.41, 2.3.1.179
   H+ + hexanoyl-[ACP] + malonyl-[ACP] → [ACP] + 3-oxooctanoyl-[ACP] + CO2  (cytosol)
   Genes: OXSM or FASN
   Evidence: PMID 11750882, 4452359, 6137188, 7567999, 7834997, 8962082

10. (3R)-3-hydroxyoctanoyl-[acyl-carrier-protein]:NADP+ oxidoreductase (MAR02161), EC 2.3.1.85, 2.3.1.86, 1.1.1.100
   3-oxooctanoyl-[ACP] + H+ + NADPH → (R)-3-hydroxyoctanoyl-[ACP] + NADP+  (cytosol)
   Genes: FASN
   Evidence: PMID 11750882, 4452359, 6137188, 7567999, 7834997, 8962082

11. (3R)-3-hydroxyoctanoyl-[acyl-carrier-protein] hydro-lyase (MAR02162), EC 2.3.1.85, 4.2.1.59
   (R)-3-hydroxyoctanoyl-[ACP] → (2E)-octenoyl-[ACP] + H2O  (cytosol)
   Genes: FASN
   Evidence: PMID 7567999

12. octanoyl-[acp]:NADP+ trans-2-oxidoreductase (MAR02163), EC 2.3.1.85, 1.3.1.39
   (2E)-octenoyl-[ACP] + H+ + NADPH → NADP+ + octanoyl-[ACP]  (cytosol)
   Genes: FASN
   Evidence: PMID 7567999

13. fatty-acid synthase system (malonyl-[ACP]) (MAR02164), EC 2.3.1.85, 2.3.1.41, 2.3.1.179
   H+ + malonyl-[ACP] + octanoyl-[ACP] → [ACP] + 3-oxodecanoyl-[ACP] + CO2  (cytosol)
   Genes: OXSM or FASN
   Evidence: PMID 11750882, 4452359, 6137188, 7567999, 7834997, 8962082

14. (3R)-3-hydroxydecanoyl-[acyl-carrier-protein]:NADP+ oxidoreductase (MAR02165), EC 2.3.1.85, 2.3.1.86, 1.1.1.100
   3-oxodecanoyl-[ACP] + H+ + NADPH → (R)-3-hydroxydecanoyl-[ACP] + NADP+  (cytosol)
   Genes: FASN
   Evidence: PMID 11750882, 4452359, 6137188, 7567999, 7834997, 8962082

15. (3R)-3-hydroxydecanoyl-[acyl-carrier-protein] hydro-lyase (MAR02166), EC 2.3.1.85, 4.2.1.59
   (R)-3-hydroxydecanoyl-[ACP] → (2E)-decenoyl-[ACP] + H2O  (cytosol)
   Genes: FASN
   Evidence: PMID 7567999

16. decanoyl-[acp]:NADP+ trans-2-oxidoreductase (MAR02167), EC 2.3.1.85, 1.3.1.39
   (2E)-decenoyl-[ACP] + H+ + NADPH → decanoyl-[ACP] + NADP+  (cytosol)
   Genes: FASN
   Evidence: PMID 7567999

17. fatty-acid synthase system (decanoyl-[ACP]) (MAR02168), EC 2.3.1.85, 2.3.1.41, 2.3.1.179
   decanoyl-[ACP] + H+ + malonyl-[ACP] → [ACP] + 3-oxododecanoyl-[ACP] + CO2  (cytosol)
   Genes: OXSM or FASN
   Evidence: PMID 11750882, 4452359, 6137188, 7567999, 7834997, 8962082

18. (3R)-3-hydroxydodecanoyl-[acyl-carrier-protein]:NADP+ oxidoreductase (MAR02169), EC 2.3.1.85, 2.3.1.86, 1.1.1.100
   3-oxododecanoyl-[ACP] + H+ + NADPH → D-3-hydroxydodecanoyl-[ACP] + NADP+  (cytosol)
   Genes: FASN
   Evidence: PMID 11750882, 4452359, 6137188, 7567999, 7834997, 8962082

19. (3R)-3-hydroxydodecanoyl-[acyl-carrier-protein] hydro-lyase (MAR02170), EC 2.3.1.85, 4.2.1.59
   D-3-hydroxydodecanoyl-[ACP] → (2E)-dodecenoyl-[ACP] + H2O  (cytosol)
   Genes: FASN
   Evidence: PMID 7567999

20. dodecanoyl-[acp]:NADP+ trans-2-oxidoreductase (MAR02171), EC 2.3.1.85, 1.3.1.39
   (2E)-dodecenoyl-[ACP] + H+ + NADPH → dodecanoyl-[ACP] + NADP+  (cytosol)
   Genes: FASN
   Evidence: PMID 7567999

21. fatty-acid synthase system (dodecanoyl-[ACP]) (MAR02173), EC 2.3.1.85, 2.3.1.41, 2.3.1.179
   dodecanoyl-[ACP] + H+ + malonyl-[ACP] → [ACP] + 3-oxotetradecanoyl-[ACP] + CO2  (cytosol)
   Genes: OXSM or FASN
   Evidence: PMID 11750882, 4452359, 6137188, 7567999, 7834997, 8962082

22. (3R)-3-hydroxytetradecanoyl-[acyl-carrier-protein]:NADP+ oxidoreductase (MAR02174), EC 2.3.1.85, 2.3.1.86, 1.1.1.100
   3-oxotetradecanoyl-[ACP] + H+ + NADPH ⇌ HMA + NADP+  (cytosol)
   Genes: FASN
   Evidence: PMID 11750882, 4452359, 6137188, 7567999, 7834997, 8962082

23. (3R)-3-hydroxytetradecanoyl-[acyl-carrier-protein] hydro-lyase (MAR02175), EC 2.3.1.85, 4.2.1.59
   HMA → (2E)-tetradecenoyl-[ACP] + H2O  (cytosol)
   Genes: FASN
   Evidence: PMID 7567999

24. tetradecanoyl-[acp]:NADP+ trans-2-oxidoreductase (MAR02176), EC 2.3.1.85, 1.3.1.39
   (2E)-tetradecenoyl-[ACP] + H+ + NADPH → NADP+ + tetradecanoyl-[ACP]  (cytosol)
   Genes: FASN
   Evidence: PMID 7567999

25. fatty-acid synthase system (malonyl-[ACP]) (MAR02178), EC 2.3.1.85, 2.3.1.41, 2.3.1.179
   H+ + malonyl-[ACP] + tetradecanoyl-[ACP] → [ACP] + 3-oxohexadecanoyl-[ACP] + CO2  (cytosol)
   Genes: OXSM or FASN
   Evidence: PMID 11750882, 4452359, 6137188, 7567999, 7834997, 8962082

26. (3R)-3-hydroxypalmitoyl-[acyl-carrier-protein]:NADP+ oxidoreductase (MAR02179), EC 2.3.1.85, 2.3.1.86, 1.1.1.100
   3-oxohexadecanoyl-[ACP] + H+ + NADPH → (R)-3-hydroxypalmitoyl-[ACP] + NADP+  (cytosol)
   Genes: FASN
   Evidence: PMID 11750882, 4452359, 6137188, 7567999, 7834997, 8962082

27. (3R)-3-hydroxypalmitoyl-[acyl-carrier-protein] hydro-lyase (MAR02180), EC 2.3.1.85, 4.2.1.59
   (R)-3-hydroxypalmitoyl-[ACP] → (2E)-hexadecenoyl-[ACP] + H2O  (cytosol)
   Genes: FASN
   Evidence: PMID 7567999

28. hexadecanoyl-[acp]:NADP+ trans-2-oxidoreductase (MAR02181), EC 2.3.1.85, 1.3.1.39
   (2E)-hexadecenoyl-[ACP] + H+ + NADPH → hexadecanoyl-[ACP] + NADP+  (cytosol)
   Genes: FASN
   Evidence: PMID 7567999

29. acetyl-CoA:carbon-dioxide ligase (ADP-forming) (MAR04295), EC 6.4.1.2
   acetyl-CoA + carboxybiotin-carboxyl-carrier → apoC-lys_btn + malonyl-CoA  (mitochondria)
   Genes: ACACB
   Evidence: PMID 10677481, 16721829, 17126822, 235695, 24055, 6116153, 6116159, 6116163, 6138355, 7732023, 9099716

30. MAR20112, EC 6.4.1.2
   apoC-lys_btn + ATP + HCO3- → ADP + carboxybiotin-carboxyl-carrier + H+ + Pi  (mitochondria)
   Genes: ACACB
   Evidence: PMID 10677481, 16721829, 17126822, 235695, 24055, 6116153, 6116159, 6116163, 6138355, 7732023, 9099716

31. biotin-carboxyl-carrier-protein:carbon-dioxide ligase (ADP-forming) (MAR07672), EC 6.3.4.14
   apoC-lys_btn + ATP + HCO3- → ADP + carboxybiotin-carboxyl-carrier + H+ + Pi  (cytosol)
   Genes: ACACA

32. carboxybiotin-carboxyl-carrier-protein:acetyl-CoA carboxytransferase (MAR07673), EC 6.4.1.2
   acetyl-CoA + carboxybiotin-carboxyl-carrier → apoC-lys_btn + malonyl-CoA  (cytosol)
   Genes: ACACA

Genes: OXSM, FASN, PECR, MECR, ACACB, ACACA